Evidenced-Zma-Model_SEED_model (cropsinsilico/tissue-specific-FBA-models): phylloquinol biosynthesis
Organism: Zea mays
4 reactions and 4 genes.
The model file names no subsystems; reactions are grouped by the subsystem or pathway that their identifiers have in BiGG, VMH, KEGG or MetaCyc, so a group may be only a fragment of its pathway.

- PPi + CO2 + 2-[(2E,7R,11R)-3,7,11,15-tetramethylhexadec-2-en-1-yl]naphthalene-1,4-diol → Phytyl diphosphate + 1-4-Dihydroxy-2-naphthoate + 2 H+ in the cytosol_0. RXN-7568 (EC 2.5.1.-), encoded by GRMZM2G097283_T01.CDS or GRMZM2G097283_T02.CDS.
- PPi + CO2 + 2-[(2E,7R,11R)-3,7,11,15-tetramethylhexadec-2-en-1-yl]naphthalene-1,4-diol → Phytyl diphosphate + 1-4-Dihydroxy-2-naphthoate + 2 H+ in the plastid_0. RXN-7568 (EC 2.5.1.-), encoded by GRMZM2G097283_T01.CDS or GRMZM2G097283_T02.CDS.
- S-Adenosyl-L-methionine + 2-[(2E,7R,11R)-3,7,11,15-tetramethylhexadec-2-en-1-yl]naphthalene-1,4-diol → 3 H+ + Phytonadiol + S-Adenosyl-homocysteine in the cytosol_0. RXN-7569 (EC 2.1.1.329), encoded by GRMZM2G099729_T02.CDS or GRMZM2G099729_T01.CDS.
- S-Adenosyl-L-methionine + 2-[(2E,7R,11R)-3,7,11,15-tetramethylhexadec-2-en-1-yl]naphthalene-1,4-diol → 3 H+ + Phytonadiol + S-Adenosyl-homocysteine in the plastid_0. RXN-7569 (EC 2.1.1.329), encoded by GRMZM2G099729_T02.CDS or GRMZM2G099729_T01.CDS.